bin17.mdl (vicru93/Community-scale-metabolic-modelling-in-AD): Phenylalanine metabolism
Organism: an organism or community that the file does not name
3 reactions and 8 genes.
The model file names no subsystems; reactions are grouped by the subsystem or pathway that their identifiers have in BiGG, VMH, KEGG or MetaCyc, so a group may be only a fragment of its pathway.

reaction | equation | compartment | EC | gene rule | PMID
acetaldehyde:NAD+ oxidoreductase (CoA-acetylating) | NAD + CoA + Acetaldehyde ⇌ NADH + Acetyl-CoA + H+ | cytosol | 1.2.1.10 | bin17.fa_assembly.RAST.CDS.1887 and bin17.fa_assembly.RAST.CDS.1887_mRNA | -
Phenylacetate:CoA ligase | ATP + CoA + PACT → PPi + AMP + 2 H+ + Phenylacetyl-CoA | cytosol | 6.2.1.30 | bin17.fa_assembly.RAST.CDS.2015 and bin17.fa_assembly.RAST.CDS.2015_mRNA | -
L-Phenylalanine:2-oxoglutarate aminotransferase | 2-Oxoglutarate + L-Phenylalanine ⇌ L-Glutamate + Phenylpyruvate | cytosol | 2.6.1.58, 2.6.1.9, 2.6.1.1, 2.6.1.57, 2.6.1.5 | (bin17.fa_assembly.RAST.CDS.802 and bin17.fa_assembly.RAST.CDS.1894 and bin17.fa_assembly.RAST.CDS.333_mRNA and bin17.fa_assembly.RAST.CDS.333) or bin17.fa_assembly.RAST.CDS.802 | -